One subsystem of Lactobacillus acetotolerans strain UBA5347 (Tjmoutinho/Lactobacillus), a genome-scale metabolic model of Lactobacillus acetotolerans: 14 reactions and 20 genes.
The model file names no subsystems; reactions are grouped by the subsystem or pathway that their identifiers have in BiGG, VMH, KEGG or MetaCyc, so a group may be only a fragment of its pathway.

1. ITP:oxaloacetate carboxy-lyase (adding ITP; phosphoenolpyruvate-forming), EC 4.1.1.32
   Oxaloacetate + ITP <=> CO2 + Phosphoenolpyruvate + IDP  (cytosol)
   Genes: 1600_._20_._peg_._259

2. ATP:pyruvate 2-O-phosphotransferase, EC 2.7.1.40
   ATP + Pyruvate <=> ADP + Phosphoenolpyruvate + H+  (cytosol)
   Genes: 1600_._20_._peg_._243

3. 2-phospho-D-glycerate hydro-lyase (phosphoenolpyruvate-forming), EC 4.2.1.11
   2-Phospho-D-glycerate <=> H2O + Phosphoenolpyruvate  (cytosol)
   Genes: 1600_._20_._peg_._206 or 1600_._20_._peg_._421

4. Salicin 6-phosphate glucohydrolase, EC 3.2.1.86
   H2O + Salicin-6P => beta-D-Glucose 6-phosphate + Saligenin  (cytosol)
   Genes: (1600_._20_._peg_._261 or 1600_._20_._peg_._856 or 1600_._20_._peg_._921 or 1600_._20_._peg_._929 or 1600_._20_._peg_._946 or 1600_._20_._peg_._947 or 1600_._20_._peg_._994) or (1600_._20_._peg_._261 or 1600_._20_._peg_._856 or 1600_._20_._peg_._921 or 1600_._20_._peg_._929 or 1600_._20_._peg_._946 or 1600_._20_._peg_._947 or 1600_._20_._peg_._994)

5. beta-D-Glucose 6-phosphate ketol-isomerase, EC 5.3.1.9
   beta-D-Glucose 6-phosphate <=> D-fructose-6-phosphate  (cytosol)
   Genes: 1600_._20_._peg_._104

6. alpha-D-Glucose 6-phosphate ketol-isomerase, EC 5.1.3.15, 5.3.1.9
   D-glucose-6-phosphate <=> beta-D-Glucose 6-phosphate  (cytosol)
   Genes: 1600_._20_._peg_._104

7. D-Glyceraldehyde-3-phosphate:NAD+ oxidoreductase(phosphorylating), EC 1.2.1.12, 1.2.1.59
   NAD + Phosphate + Glyceraldehyde3-phosphate <=> NADH + H+ + 1,3-Bisphospho-D-glycerate  (cytosol)
   Genes: 1600_._20_._peg_._533

8. ATP:3-phospho-D-glycerate 1-phosphotransferase, EC 2.7.2.3
   ATP + 3-Phosphoglycerate <=> ADP + 1,3-Bisphospho-D-glycerate  (cytosol)
   Genes: 1600_._20_._peg_._534

9. GTP:oxaloacetate carboxy-lyase (adding GTP;phosphoenolpyruvate-forming), EC 4.1.1.32
   Oxaloacetate + GTP => CO2 + GDP + Phosphoenolpyruvate  (cytosol)
   Genes: 1600_._20_._peg_._259

10. (S)-Lactate:NAD+ oxidoreductase, EC 1.1.1.27
   NAD + L-Lactate <=> NADH + Pyruvate + H+  (cytosol)
   Genes: (1600_._20_._peg_._1398 or 1600_._20_._peg_._789) or (1600_._20_._peg_._1398 or 1600_._20_._peg_._789)

11. D-glyceraldehyde-3-phosphate aldose-ketose-isomerase, EC 5.3.1.1
   Glyceraldehyde3-phosphate <=> Glycerone-phosphate  (cytosol)
   Genes: 1600_._20_._peg_._535

12. Arbutin 6-phosphate glucohydrolase, EC 3.2.1.86
   H2O + Arbutin-6P => Quinol + beta-D-Glucose 6-phosphate  (cytosol)
   Genes: (1600_._20_._peg_._261 or 1600_._20_._peg_._856 or 1600_._20_._peg_._921 or 1600_._20_._peg_._929 or 1600_._20_._peg_._946 or 1600_._20_._peg_._947 or 1600_._20_._peg_._994) or (1600_._20_._peg_._261 or 1600_._20_._peg_._856 or 1600_._20_._peg_._921 or 1600_._20_._peg_._929 or 1600_._20_._peg_._946 or 1600_._20_._peg_._947 or 1600_._20_._peg_._994)

13. 2-Phospho-D-glycerate 2,3-phosphomutase, EC 5.4.2.1, 5.4.2.11, 5.4.2.12
   2-Phospho-D-glycerate <=> 3-Phosphoglycerate  (cytosol)
   Genes: 1600_._20_._peg_._1261 or 1600_._20_._peg_._30

14. Ethanol:NAD+ oxidoreductase, EC 1.1.1.1, 1.1.1.71
   NAD + Ethanol <=> NADH + H+ + Acetaldehyde  (cytosol)
   Genes: 1600_._20_._peg_._560 or 1600_._20_._peg_._560

Genes: 1600_._20_._peg_._259, 1600_._20_._peg_._243, 1600_._20_._peg_._261, 1600_._20_._peg_._856, 1600_._20_._peg_._921, 1600_._20_._peg_._929, 1600_._20_._peg_._946, 1600_._20_._peg_._947, 1600_._20_._peg_._994, 1600_._20_._peg_._533, 1600_._20_._peg_._104, 1600_._20_._peg_._1398, 1600_._20_._peg_._789, 1600_._20_._peg_._535, 1600_._20_._peg_._534, 1600_._20_._peg_._1261, 1600_._20_._peg_._30, 1600_._20_._peg_._560, 1600_._20_._peg_._206, 1600_._20_._peg_._421

Subsystem: Glycolysis / Gluconeogenesis